MDAMB_231 (SysBioChalmers/EnzymeConstrained_humanModels): Phosphatidylinositol phosphate metabolism
Organism: Homo sapiens
11 reactions and 12 genes.

1. Glcn-Acylpi Mannosyltransferase, Endoplasmic Reticulum (GPIMTer_U), EC 1.1.1.44
   glucosaminyl-acylphosphatidylinositol + 0.1 Dolichyl Phosphate D-Mannose, Human Uterine Homolog => H+ + mgacpail heparan sulfate + 0.1 Dolichyl Phosphate  (endoplasmic reticulum)
   Genes: PIGM and PIGX
   Evidence: PMID 11226175, 15635094

2. H2 Mannosyltransferase, Endoplasmic Reticulum (H2MTer_U), EC 4.6.1.2
   mgacpail heparan sulfate + 0.1 Dolichyl Phosphate D-Mannose, Human Uterine Homolog => H+ + m2gacpail heparan sulfate + 0.1 Dolichyl Phosphate  (endoplasmic reticulum)
   Genes: PIGV
   Evidence: PMID 15623507

3. H3 Mannosyltransferase, Endoplasmic Reticulum (H3MTer_U)
   m2gacpail heparan sulfate + 0.1 Dolichyl Phosphate D-Mannose, Human Uterine Homolog => H+ + m3gacpail heparan sulfate + 0.1 Dolichyl Phosphate  (endoplasmic reticulum)
   Genes: PIGB
   Evidence: PMID 8861954

4. H5 Mannosyltransferase, Endoplasmic Reticulum (H5MTer_U)
   emgacpail heparan sulfate + 0.1 Dolichyl Phosphate D-Mannose, Human Uterine Homolog => H+ + memgacpail heparan sulfate + 0.1 Dolichyl Phosphate  (endoplasmic reticulum)
   Genes: PIGV
   Evidence: PMID 15623507

5. B Mannosyltransferase, Endoplasmic Reticulum (BMTer_U)
   memgacpail heparan sulfate + 0.1 Dolichyl Phosphate D-Mannose, Human Uterine Homolog => H+ + m2emgacpail heparan sulfate + 0.1 Dolichyl Phosphate  (endoplasmic reticulum)
   Genes: PIGB
   Evidence: PMID 8861954

6. H6 Mannosyltransferase, Endoplasmic Reticulum (H6MTer_U)
   m2emgacpail heparan sulfate + 0.1 Dolichyl Phosphate D-Mannose, Human Uterine Homolog => H+ + m3emgacpail heparan sulfate + 0.1 Dolichyl Phosphate  (endoplasmic reticulum)
   Genes: PIGZ
   Evidence: PMID 15208306

7. H7 Mannosyltransferase, Endoplasmic Reticulum (H7MTer_U)
   em2emgacpail heparan sulfate + 0.1 Dolichyl Phosphate D-Mannose, Human Uterine Homolog => H+ + mem2emgacpail heparan sulfate + 0.1 Dolichyl Phosphate  (endoplasmic reticulum)
   Genes: PIGZ
   Evidence: PMID 15208306

8. Phosphatidylinositol-3,4-Bisphosphate 4-Phosphatase (RE1447M), EC 3.1.3.66
   H2O + phosphatidylinositol-4,5-bisphosphate <=> Pi + 1-phosphatidyl-1D-myo-inositol-5-phosphate  (mitochondria)
   Genes: OXSM
   Evidence: PMID 11756679, 7556092, 7567999, 9295334, 9356448

9. 1-Phosphatidylinositol 4-Kinase (RE2972M), EC 2.7.1.67
   ATP + 1-phosphatidyl-1D-myo-inositol-5-phosphate => ADP + H+ + phosphatidylinositol-4,5-bisphosphate  (mitochondria)
   Genes: PI4KB or PI4KA
   Evidence: PMID 10358929, 11493657, 7961848, 9211928

10. 1-Phosphatidylinositol-4-Phosphate 5-Kinase (RE1957R), EC 2.7.1.68
   ATP + phosphatidylinositol-3,5-bisphosphate => ADP + H+ + phosphatidylinositol-3,4,5-trisphosphate  (endoplasmic reticulum)
   Genes: PIP4K2A or PIP4K2C or PIP4K2B
   Evidence: PMID 10231032, 10358929, 11493657, 9211928

11. Phosphatidylinositol-3,4,5-Trisphosphate 3-Phosphatase (RE3268R), EC 3.1.3.67
   H2O + phosphatidylinositol-3,4,5-trisphosphate <=> phosphatidylinositol-3,5-bisphosphate + Pi  (endoplasmic reticulum)
   Genes: TPTE2
   Evidence: PMID 7556092